Alanine and Aspartate Metabolism in an organism or community that the file does not name
Subsystem of SRR9275362.asm1 (Gibbons-Lab/2021_microbiome_course_data), a genome-scale metabolic model of an organism or community that the file does not name. It holds 7 reactions and 11 genes.
The model file names no subsystems; reactions are grouped by the subsystem or pathway that their identifiers have in BiGG, VMH, KEGG or MetaCyc, so a group may be only a fragment of its pathway.

- L-Alanine <=> D-Alanine in the cytosol. Alanine racemase (EC 5.1.1.1), encoded by k141_12_113 or k141_23_17. Rhea 20249, 20250; KEGG R00401; MetaNetX MNXR95693.
- 2-Oxoglutarate + L-Alanine <=> L-Glutamate + Pyruvate in the cytosol. L-alanine transaminase (EC 2.6.1.2), encoded by k141_21_38 or k141_30_16. Rhea 19453, 19454; KEGG R00258; MetaNetX MNXR95698.
- 2-Oxoglutarate + L-Aspartate <=> L-Glutamate + Oxaloacetate in the cytosol. Aspartate transaminase (EC 2.6.1.1), encoded by k141_11_143 or k141_17_68 or k141_21_38 or k141_30_16. Rhea 21824, 21825; KEGG R00355; MetaNetX MNXR96079.
- D-Aspartate <=> L-Aspartate in the cytosol. Aspartate racemase (EC 5.1.1.13), encoded by k141_19_40. Rhea 14973, 14974; KEGG R00491; MetaNetX MNXR96097.
- L-Aspartate + ATP + L-Glutamine + H2O => AMP + L-Asparagine + L-Glutamate + H+ + Diphosphate in the cytosol. Asparagine synthase (glutamine-hydrolysing) (EC 6.3.5.4), encoded by k141_19_30 or k141_21_192. Rhea 12228, 12229; KEGG R00578; MetaNetX MNXR96059.
- L-Asparagine + H2O => L-Aspartate + Ammonium in the cytosol. L-asparaginase (EC 3.5.1.1, 3.5.1.38, 3.5.5.4), encoded by k141_14_4 or k141_17_213 or k141_19_30 or k141_21_192. Rhea 21016, 21017; KEGG R00485; MetaNetX MNXR96056.
- L-Aspartate + ATP + Ammonium => AMP + L-Asparagine + H+ + Diphosphate in the cytosol. Asparagine synthetase (EC 6.3.1.1, 6.3.5.4), encoded by k141_19_30. Rhea 11372, 11373; KEGG R00483; MetaNetX MNXR96060.

Genes: k141_12_113, k141_23_17, k141_21_38, k141_30_16, k141_14_4, k141_17_213, k141_19_30, k141_21_192, k141_19_40, k141_11_143, k141_17_68